O-Antigen nucleotide sugar biosynthesis - Pseudomonas aeruginosa NCGM 1900
KEGG pathway paeb00541
Organism: Pseudomonas aeruginosa NCGM 1900 (Prokaryotes > Bacteria > other Gammaproteobacteria > Pseudomonas)
Projected from a reference pathway through KEGG orthologs, so not all of it need apply to this organism.
Class: Metabolism > Glycan biosynthesis and metabolism

## ADP-LDmanHep biosynthesis, sedoheptulose-7P => ADP-LDmanHep (module M00064, complete in this genome)
1. Sedoheptulose 7-phosphate <=> D-glycero-beta-D-manno-Heptose 7-phosphate (R05645, EC 5.3.1.28). Catalysed by D-sedoheptulose 7-phosphate isomerase: gmhA (NCGM1900_2255).
2. D-glycero-beta-D-manno-Heptose 7-phosphate => D-glycero-beta-D-manno-Heptose 1,7-bisphosphate. ATP + D-glycero-beta-D-manno-Heptose 7-phosphate <=> ADP + D-glycero-beta-D-manno-Heptose 1,7-bisphosphate (R05646, EC 2.7.1.167). Catalysed by D-beta-D-heptose 7-phosphate kinase / D-beta-D-heptose 1-phosphate adenosyltransferase: rfaE (NCGM1900_5748).
3. D-glycero-beta-D-manno-Heptose 1,7-bisphosphate => D-glycero-beta-D-manno-Heptose 1-phosphate. D-glycero-beta-D-manno-Heptose 1,7-bisphosphate + H2O <=> D-glycero-beta-D-manno-Heptose 1-phosphate + Orthophosphate (R05647, EC 3.1.3.82). Catalysed by D-glycero-D-manno-heptose 1,7-bisphosphate phosphatase: NCGM1900_0006.
4. D-glycero-beta-D-manno-Heptose 1-phosphate => ADP-D-glycero-beta-D-manno-heptose. ATP + D-glycero-beta-D-manno-Heptose 1-phosphate <=> Diphosphate + ADP-D-glycero-beta-D-manno-heptose (R05644, EC 2.7.7.70). Catalysed by D-beta-D-heptose 7-phosphate kinase / D-beta-D-heptose 1-phosphate adenosyltransferase: rfaE.
5. ADP-D-glycero-beta-D-manno-heptose <=> ADP-L-glycero-beta-D-manno-heptose (R05176, EC 5.1.3.20). Catalysed by ADP-L-glycero-D-manno-heptose 6-epimerase: rfaD (NCGM1900_2939).

## Und-P-alpha-L-Ara4N biosynthesis, UDP-Glc => UDP-L-Ara4FN => Und-P-alpha-L-Ara4N (module M00761, complete in this genome)
1. UDP-glucose => UDP-glucuronate. UDP-glucose + H2O + 2 NAD+ <=> UDP-glucuronate + 2 NADH + 2 H+ (R00286, EC 1.1.1.22). Catalysed by UDPglucose 6-dehydrogenase: NCGM1900_2724, ugd (NCGM1900_4464).
2. UDP-glucuronate => UDP-L-Ara4O. UDP-glucuronate + NAD+ <=> UDP-L-Ara4O + CO2 + NADH + H+ (R07658, EC 1.1.1.305). Catalysed by UDP-4-amino-4-deoxy-L-arabinose formyltransferase / UDP-glucuronic acid dehydrogenase (UDP-4-keto-hexauronic acid decarboxylating): fmt (NCGM1900_2729).
3. UDP-L-Ara4O => UDP-L-Ara4N. UDP-L-Ara4O + L-Glutamate <=> UDP-L-Ara4N + 2-Oxoglutarate (R07659, EC 2.6.1.87). Catalysed by UDP-4-amino-4-deoxy-L-arabinose-oxoglutarate aminotransferase: arnB (NCGM1900_2731).
4. UDP-L-Ara4N => UDP-L-Ara4FN. 10-Formyltetrahydrofolate + UDP-L-Ara4N <=> Tetrahydrofolate + UDP-L-Ara4FN (R07660, EC 2.1.2.13). Catalysed by UDP-4-amino-4-deoxy-L-arabinose formyltransferase / UDP-glucuronic acid dehydrogenase (UDP-4-keto-hexauronic acid decarboxylating): fmt.
5. UDP-L-Ara4FN => Undecaprenyl phosphate alpha-L-Ara4FN. UDP-L-Ara4FN + di-trans,poly-cis-Undecaprenyl phosphate <=> Undecaprenyl phosphate alpha-L-Ara4FN + UDP (R07661, EC 2.4.2.53). Catalysed by undecaprenyl-phosphate 4-deoxy-4-formamido-L-arabinose transferase: prmF (NCGM1900_2730).
6. Undecaprenyl phosphate alpha-L-Ara4FN => Undecaprenyl phosphate alpha-L-Ara4N. Reaction R07662. No gene is listed for this step.

## CMP-KDO biosynthesis, ribulose-5P => CMP-KDO (module M00063, complete in this genome)
1. D-Ribulose 5-phosphate <=> D-Arabinose 5-phosphate. D-Arabinose 5-phosphate <=> D-Ribulose 5-phosphate (R01530, EC 5.3.1.13). Catalysed by arabinose-5-phosphate isomerase: yrbH (NCGM1900_2288).
2. D-Arabinose 5-phosphate => 3-Deoxy-D-manno-octulosonate 8-phosphate. 3-Deoxy-D-manno-octulosonate 8-phosphate + Orthophosphate <=> Phosphoenolpyruvate + D-Arabinose 5-phosphate + H2O (R03254, EC 2.5.1.55). Catalysed by 2-dehydro-3-deoxyphosphooctonate aldolase (KDO 8-P synthase): kdsA (NCGM1900_2640).
3. 3-Deoxy-D-manno-octulosonate 8-phosphate => 3-Deoxy-D-manno-octulosonate. 3-Deoxy-D-manno-octulosonate 8-phosphate + H2O <=> 3-Deoxy-D-manno-octulosonate + Orthophosphate (R03350, EC 3.1.3.45). Catalysed by 3-deoxy-D-manno-octulosonate 8-phosphate phosphatase (KDO 8-P phosphatase): NCGM1900_2289.
4. 3-Deoxy-D-manno-octulosonate => CMP-3-deoxy-D-manno-octulosonate. CTP + 3-Deoxy-D-manno-octulosonate <=> Diphosphate + CMP-3-deoxy-D-manno-octulosonate (R03351, EC 2.7.7.38). Catalysed by 3-deoxy-manno-octulosonate cytidylyltransferase (CMP-KDO synthetase): kdsB (NCGM1900_3327).

## dTDP-L-Rha biosynthesis, Glc-1P => dTDP-L-Rha (module M00793, complete in this genome)
1. D-Glucose 1-phosphate => dTDP-glucose. dTTP + D-Glucose 1-phosphate <=> Diphosphate + dTDP-glucose (R02328, EC 2.7.7.24). Catalysed by glucose-1-phosphate thymidylyltransferase: rmlA (NCGM1900_5954).
2. dTDP-glucose => dTDP-4-oxo-6-deoxy-D-glucose. dTDP-glucose <=> dTDP-4-oxo-6-deoxy-D-glucose + H2O (R06513, EC 4.2.1.46). Catalysed by dTDP-glucose 4,6-dehydratase: rmlB (NCGM1900_5952).
3. dTDP-4-oxo-6-deoxy-D-glucose <=> dTDP-4-dehydro-beta-L-rhamnose (R06514, EC 5.1.3.13). Catalysed by dTDP-4-dehydrorhamnose 3,5-epimerase: rmlC (NCGM1900_5955).
4. dTDP-4-dehydro-beta-L-rhamnose => dTDP-L-rhamnose. dTDP-L-rhamnose + NADP+ <=> dTDP-4-dehydro-beta-L-rhamnose + NADPH + H+ (R02777, EC 1.1.1.133). Catalysed by dTDP-4-dehydrorhamnose reductase: NCGM1900_0891, rmlD (NCGM1900_5953).

## UDP-L-FucNAc biosynthesis, UDP-GlcNAc => UDP-L-FucNAc (module M00923, complete in this genome)
1. UDP-N-acetyl-alpha-D-glucosamine => UDP-2-acetamido-2,6-dideoxy-beta-L-arabino-hexos-4-ulose. UDP-N-acetyl-alpha-D-glucosamine <=> UDP-2-acetamido-2,6-dideoxy-beta-L-arabino-hexos-4-ulose + H2O (R09697, EC 4.2.1.115). Catalysed by UDP-N-acetylglucosamine 4,6-dehydratase: wbjB (NCGM1900_3147).
2. UDP-2-acetamido-2,6-dideoxy-beta-L-arabino-hexos-4-ulose <=> UDP-2-acetamido-2,6-dideoxy-beta-L-lyxo-4-hexulose (R12553, EC 1.1.1.367). Catalysed by UDP-2-acetamido-2,6-beta-L-arabino-hexul-4-ose reductase: wbjC (NCGM1900_3148).
3. UDP-2-acetamido-2,6-dideoxy-beta-L-lyxo-4-hexulose => UDP-2-acetamido-2,6-dideoxy-beta-L-talose. UDP-2-acetamido-2,6-dideoxy-beta-L-lyxo-4-hexulose + NADPH + H+ <=> UDP-2-acetamido-2,6-dideoxy-beta-L-talose + NADP+ (R12552, EC 1.1.1.367). Catalysed by UDP-2-acetamido-2,6-beta-L-arabino-hexul-4-ose reductase: wbjC.
4. UDP-2-acetamido-2,6-dideoxy-beta-L-talose <=> UDP-N-acetyl-beta-L-fucosamine (R10676, EC 5.1.3.28). Catalysed by UDP-N-acetyl-L-fucosamine synthase: wbjD (NCGM1900_3149).

## UDP-QuiNAc biosynthesis, UDP-GlcNAc => UDP-QuiNAc (module M01009, complete in this genome)
1. UDP-N-acetyl-alpha-D-glucosamine => UDP-2-acetamido-4-dehydro-2,6-dideoxyglucose. UDP-N-acetyl-alpha-D-glucosamine <=> UDP-2-acetamido-4-dehydro-2,6-dideoxyglucose + H2O (R10266, EC 4.2.1.135). Catalysed by UDP-N-acetylglucosamine 4,6-dehydratase: wbpM (NCGM1900_3153).
2. UDP-2-acetamido-4-dehydro-2,6-dideoxyglucose => UDP-2-acetamido-2,6-dideoxy-alpha-D-glucose. UDP-2-acetamido-4-dehydro-2,6-dideoxyglucose + NADPH + H+ <=> UDP-2-acetamido-2,6-dideoxy-alpha-D-glucose + NADP+ (R12556, EC 1.1.1.426). Catalysed by UDP-N-acetyl-alpha-D-quinovosamine dehydrogenase: wbjF (NCGM1900_3151). Alternatively: UDP-2-acetamido-4-dehydro-2,6-dideoxyglucose + NADH + H+ <=> UDP-2-acetamido-2,6-dideoxy-alpha-D-glucose + NAD+ (R12760, EC 1.1.1.426). Catalysed by UDP-N-acetyl-alpha-D-quinovosamine dehydrogenase: wbjF.

## GDP-D-Rha biosynthesis, GDP-Man => GDP-D-Rha (module M01018, complete in this genome)
1. GDP-mannose => GDP-4-dehydro-6-deoxy-D-mannose. GDP-mannose <=> GDP-4-dehydro-6-deoxy-D-mannose + H2O (R00888, EC 4.2.1.47). Catalysed by GDPmannose 4,6-dehydratase: gmd (NCGM1900_6308).
2. GDP-4-dehydro-6-deoxy-D-mannose => GDP-6-deoxy-D-mannose. GDP-6-deoxy-D-mannose + NAD+ <=> GDP-4-dehydro-6-deoxy-D-mannose + NADH + H+ (R03397, EC 1.1.1.281). Catalysed by GDP-4-dehydro-6-deoxy-D-mannose reductase: rmd (NCGM1900_6309). Alternatively: GDP-6-deoxy-D-mannose + NADP+ <=> GDP-4-dehydro-6-deoxy-D-mannose + NADPH + H+ (R03399, EC 1.1.1.281). Catalysed by GDP-4-dehydro-6-deoxy-D-mannose reductase: rmd.

## GDP-DDmanHep biosynthesis, sedoheptulose-7P => GDP-DDmanHep (module M01028, partly present)
1. Sedoheptulose 7-phosphate <=> D-glycero-alpha-D-manno-Heptose 7-phosphate (R09769, EC 5.3.1.28). Catalysed by D-sedoheptulose 7-phosphate isomerase: gmhA.
2. D-glycero-alpha-D-manno-Heptose 7-phosphate => D-glycero-alpha-D-manno-Heptose 1,7-bisphosphate. Reaction R09770. No gene is listed for this step.
3. D-glycero-alpha-D-manno-Heptose 1,7-bisphosphate => D-glycero-alpha-D-manno-Heptose 1-phosphate. D-glycero-alpha-D-manno-Heptose 1,7-bisphosphate + H2O <=> D-glycero-alpha-D-manno-Heptose 1-phosphate + Orthophosphate (R09771, EC 3.1.3.83). Catalysed by D-glycero-D-manno-heptose 1,7-bisphosphate phosphatase: NCGM1900_0006.
4. D-glycero-alpha-D-manno-Heptose 1-phosphate => GDP-D-glycero-alpha-D-manno-heptose. Reaction R09772. No gene is listed for this step.

## Further reactions
CDP-4-dehydro-6-deoxy-D-glucose => CDP-4-dehydro-3,6-dideoxy-D-glucose. CDP-4-dehydro-3,6-dideoxy-D-glucose + NAD+ + H2O <=> CDP-4-dehydro-6-deoxy-D-glucose + NADH + H+ (R03391, EC 1.17.1.1). Catalysed by CDP-4-dehydro-6-deoxyglucose reductase, E3: ubiB (NCGM1900_6033).
CDP-4-dehydro-6-deoxy-D-glucose => CDP-4-dehydro-3,6-dideoxy-D-glucose. CDP-4-dehydro-3,6-dideoxy-D-glucose + NADP+ + H2O <=> CDP-4-dehydro-6-deoxy-D-glucose + NADPH + H+ (R03392, EC 1.17.1.1). Catalysed by CDP-4-dehydro-6-deoxyglucose reductase, E3: ubiB.
D-Mannose 1-phosphate <=> GDP-mannose. GTP + D-Mannose 1-phosphate <=> Diphosphate + GDP-mannose (R00885, EC 2.7.7.13). Catalysed by mannose-1-phosphate guanylyltransferase / mannose-6-phosphate isomerase: algA (NCGM1900_2732), pslB (NCGM1900_4299), wbpW (NCGM1900_6307).
D-Glucose 1-phosphate <=> UDP-glucose. UTP + D-Glucose 1-phosphate <=> Diphosphate + UDP-glucose (R00289, EC 2.7.7.9). Catalysed by UTP--glucose-1-phosphate uridylyltransferase: galU (NCGM1900_4463).
N-Acetyl-alpha-D-glucosamine 1-phosphate => UDP-N-acetyl-alpha-D-glucosamine. UTP + N-Acetyl-alpha-D-glucosamine 1-phosphate <=> Diphosphate + UDP-N-acetyl-alpha-D-glucosamine (R00416, EC 2.7.7.23). Catalysed by bifunctional UDP-N-acetylglucosamine pyrophosphorylase / glucosamine-1-phosphate N-acetyltransferase: glmU (NCGM1900_6418).

## Modules complete in this genome
CMP-KDO biosynthesis, ribulose-5P => CMP-KDO (M00063)
ADP-LDmanHep biosynthesis, sedoheptulose-7P => ADP-LDmanHep (M00064)
Und-P-alpha-L-Ara4N biosynthesis, UDP-Glc => UDP-L-Ara4FN => Und-P-alpha-L-Ara4N (M00761)
dTDP-L-Rha biosynthesis, Glc-1P => dTDP-L-Rha (M00793)
UDP-L-FucNAc biosynthesis, UDP-GlcNAc => UDP-L-FucNAc (M00923)
UDP-QuiNAc biosynthesis, UDP-GlcNAc => UDP-QuiNAc (M01009)
GDP-D-Rha biosynthesis, GDP-Man => GDP-D-Rha (M01018)
